One subsystem of W289_S348.asm1 (Gibbons-Lab/2023_cdiff_venturelli), a genome-scale metabolic model of an organism or community that the file does not name: 3 reactions and 3 genes.
The model file names no subsystems; reactions are grouped by the subsystem or pathway that their identifiers have in BiGG, VMH, KEGG or MetaCyc, so a group may be only a fragment of its pathway.

reaction | equation | compartment | EC | gene rule | PMID
FGFT_1 | N1-(5-Phospho-D-ribosyl)glycinamide + H2O + 5,10-Methenyltetrahydrofolate -> N2-Formyl-N1-(5-phospho-D-ribosyl)glycinamide + 2 H+ + 5,6,7,8-Tetrahydrofolate | cytosol | - | W289_S348_k141_56_7 | -
Glycine cleavage complex | S Aminomethyldihydrolipoylprotein CH6NS2X + 5,6,7,8-Tetrahydrofolate -> Dihydrolipolprotein H2S2X + 5,10-Methylenetetrahydrofolate + Ammonium | cytosol | 2.1.2.10 | W289_S348_k141_11_25 | -
MRF | Reduced ferredoxin + 3 H+ + 5,10-Methylenetetrahydrofolate -> 5-Methyltetrahydrofolate + Oxidized ferredoxin | cytosol | - | W289_S348_k141_4_100 | -

Genes: W289_S348_k141_56_7, W289_S348_k141_11_25, W289_S348_k141_4_100

Subsystem: One carbon pool by folate